EMBL GEMs Acidaminococcus fermentans DSM 20731: Pyruvate metabolism
Organism: Acidaminococcus fermentans DSM 20731
7 reactions and 7 genes.
The model file names no subsystems; reactions are grouped by the subsystem or pathway that their identifiers have in BiGG, VMH, KEGG or MetaCyc, so a group may be only a fragment of its pathway.

1. Acetate kinase, EC 2.7.2.15
   Acetate + ATP <=> Acetyl phosphate + ADP  (cytosol)
   Genes: ACFER_RS07120 [WP_012938745_1]

2. Phosphotransacetylase, EC 2.3.1.8
   Acetyl-CoA + Phosphate <=> Acetyl phosphate + Coenzyme A  (cytosol)
   Genes: pta [WP_012938815_1]

3. D-Lactaldehyde NAD+ oxidoreductase (glutathione-formylating)
   Reduced glutathione + D-Lactaldehyde + Nicotinamide adenine dinucleotide <=> H+ + (R)-S-Lactoylglutathione + Nicotinamide adenine dinucleotide - reduced  (cytosol)

4. D-lactate dehydrogenase, EC 1.1.1.28
   D-Lactate + Nicotinamide adenine dinucleotide <=> H+ + Nicotinamide adenine dinucleotide - reduced + Pyruvate  (cytosol)
   Genes: ACFER_RS05070 [WP_012938338_1]

5. Pyruvate formate lyase, EC 2.3.1.54
   Coenzyme A + Pyruvate => Acetyl-CoA + Formate  (cytosol)
   Genes: pflB [WP_012938166_1] or (pflA [WP_012938165_1] and pflB [WP_012938166_1])

6. Succinyl-CoA:acetate CoA transferase, EC 2.8.3.18
   Acetate + Succinyl-CoA <=> Acetyl-CoA + Succinate  (cytosol)
   Genes: ACFER_RS09405 [WP_012939175_1]

7. Oxaloacetate decarboxylase, EC 4.1.1.3
   H+ + Oxaloacetate => CO2 + Pyruvate  (cytosol)
   Genes: ACFER_RS06930 [WP_012938709_1]